One subsystem of Path2Models BMID000000142225, a genome-scale metabolic model of Listeria monocytogenes serotype 4b str. LL195: 1 reaction and 2 genes.
The model assigns no subsystems; reactions are grouped by the KEGG pathway of their KEGG reaction, so a group may be only a fragment of its pathway. Arrows are two-way because the pipeline did not curate directions.

- ascorbate + Protein N(pi)-phospho-L-histidine <=> Protein histidine + L-ascorbate-6-phosphate in the intracellular. R07671 (EC 2.7.1.69), encoded by BN389_26080 or BN389_26090. KEGG R07671.

Genes: BN389_26080, BN389_26090

Subsystem: Ascorbate and aldarate metabolism